A KEGG organism pathway
Organism: Paracoccus ferrooxidans (Prokaryotes > Bacteria > Alphaproteobacteria > Paracoccus) (part 8 of 9)
The steps and any description are KEGG's general ones. This genome's genes are matched to them by orthology.

## Further reactions
  Undecaprenyl-diphospho-N-acetylmuramoyl-L-alanyl-D-glutamyl-meso-2,6-diaminopimeloyl-D-alanyl-D-alanine <=> Undecaprenyl-diphospho-N-acetylmuramoyl-(N-acetylglucosamine)-L-alanyl-D-glutamyl-meso-2,6-diaminopimeloyl-D-alanyl-D-alanine. Undecaprenyl-diphospho-N-acetylmuramoyl-L-alanyl-D-glutamyl-meso-2,6-diaminopimeloyl-D-alanyl-D-alanine + UDP-N-acetyl-alpha-D-glucosamine <=> Undecaprenyl-diphospho-N-acetylmuramoyl-(N-acetylglucosamine)-L-alanyl-D-glutamyl-meso-2,6-diaminopimeloyl-D-alanyl-D-alanine + UDP (R05032, EC 2.4.1.227). Catalysed by UDP-N-acetylglucosamine--N-acetylmuramyl-(pentapeptide) pyrophosphoryl-undecaprenol N-acetylglucosamine transferase: E3U26_23930.
  UDP-glucose <=> D-Glucose 1-phosphate. UDP-glucose + H2O <=> UMP + D-Glucose 1-phosphate (R00287, EC 3.6.1.9). Catalysed by nucleoside triphosphate diphosphatase: mazG.
  D-Glucuronolactone <=> D-Glucarate. D-Glucuronolactone + NAD+ + 2 H2O <=> D-Glucarate + NADH + H+ (R02957, EC 1.2.1.3). Catalysed by aldehyde dehydrogenase (NAD+): E3U26_01460, E3U26_07750, E3U26_08690, E3U26_19110, E3U26_19400, E3U26_21440.
  L-Arabinonate <=> 2-Dehydro-3-deoxy-L-arabinonate. L-Arabinonate <=> 2-Dehydro-3-deoxy-L-arabinonate + H2O (R02522, EC 4.2.1.25). Catalysed by L-arabonate dehydrase: E3U26_22735.
  O-Succinyl-L-homoserine <=> L-Homocysteine. O-Succinyl-L-homoserine + Hydrogen sulfide <=> L-Homocysteine + Succinate (R01288, EC 2.5.1.-). Catalysed by O-succinylhomoserine sulfhydrylase: metZ (E3U26_19700).
  Toluate <=> cis-1,2-Dihydroxy-4-methylcyclohexa-3,5-diene-1-carboxylate. Toluate + Oxygen + NADPH + H+ <=> cis-1,2-Dihydroxy-4-methylcyclohexa-3,5-diene-1-carboxylate + NADP+ (R05291, EC 1.14.12.-). Catalysed by benzoate/toluate 1,2-dioxygenase subunit alpha: E3U26_15385; benzoate/toluate 1,2-dioxygenase subunit beta: benB.
  cis-1,2-Dihydroxy-4-methylcyclohexa-3,5-diene-1-carboxylate <=> 4-Methylcatechol. cis-1,2-Dihydroxy-4-methylcyclohexa-3,5-diene-1-carboxylate + NADP+ <=> 4-Methylcatechol + CO2 + NADPH + H+ (R05293, EC 1.3.1.67). Catalysed by dihydroxycyclohexadiene carboxylate dehydrogenase: E3U26_15400.
  Indole-3-acetaldehyde <=> Indole-3-acetate. Indole-3-acetaldehyde + NAD+ + H2O <=> Indole-3-acetate + NADH + H+ (R02678, EC 1.2.1.3). Catalysed by aldehyde dehydrogenase (NAD+): E3U26_01460, E3U26_07750, E3U26_08690, E3U26_19110, E3U26_19400, E3U26_21440.
  (Indol-3-yl)acetamide <=> Indole-3-acetate. (Indol-3-yl)acetamide + H2O <=> Indole-3-acetate + Ammonia (R03096, EC 3.5.1.4). Catalysed by amidase: E3U26_01870.
  4-Hydroxybenzoyl-CoA <=> 4-Hydroxybenzoate. 4-Hydroxybenzoyl-CoA + H2O <=> 4-Hydroxybenzoate + CoA (R01301, EC 3.1.2.23). Catalysed by 4-hydroxybenzoyl-CoA thioesterase: E3U26_16980.
  Phenylacetyl-CoA <=> Phenylacetic acid. Phenylacetyl-CoA + H2O <=> Phenylacetic acid + CoA (R09840, EC 3.1.2.-). Catalysed by acyl-CoA thioesterase: paaI (E3U26_15280).
  3-Oxoadipyl-CoA <=> 3-Oxoadipate. Succinyl-CoA + 3-Oxoadipate <=> Succinate + 3-Oxoadipyl-CoA (R02990, EC 2.8.3.6). Catalysed by 3-oxoadipate CoA-transferase, alpha subunit: E3U26_16740; 3-oxoadipate CoA-transferase, beta subunit: E3U26_16735.
  3-Oxoadipate <=> 2-Maleylacetate. 3-Oxoadipate + NAD+ <=> 2-Maleylacetate + NADH + H+ (R02988, EC 1.3.1.32). Catalysed by maleylacetate reductase: E3U26_16710.
  3-Oxoadipate <=> 2-Maleylacetate. 3-Oxoadipate + NADP+ <=> 2-Maleylacetate + NADPH + H+ (R02989, EC 1.3.1.32). Catalysed by maleylacetate reductase: E3U26_16710.
  L-Formylkynurenine <=> Formylanthranilate. L-Formylkynurenine + H2O <=> Formylanthranilate + L-Alanine (R03936, EC 3.7.1.3). Catalysed by kynureninase: kynU.
  Anthranilate <=> L-Kynurenine. L-Kynurenine + H2O <=> Anthranilate + L-Alanine (R00987, EC 3.7.1.3). Catalysed by kynureninase: kynU.
  3-Hydroxyanthranilate <=> Cinnavalininate. 2 3-Hydroxyanthranilate + 4 Oxygen <=> Cinnavalininate + 2 Superoxide + 2 Hydrogen peroxide + 2 H+ (R02670, EC 1.11.1.21, 1.11.1.6). Catalysed by catalase: E3U26_13195, E3U26_18900; catalase-peroxidase: katG.
  Nicotinate D-ribonucleotide <=> Nicotinate. Nicotinate D-ribonucleotide + Diphosphate + ADP + Orthophosphate <=> Nicotinate + 5-Phospho-alpha-D-ribose 1-diphosphate + ATP + H2O + H+ (R01724, EC 6.3.4.21). Catalysed by nicotinate phosphoribosyltransferase: pncB (E3U26_04800).
  Nicotinate <=> Nicotinamide. Nicotinamide + H2O <=> Nicotinate + Ammonia (R01268, EC 3.5.1.19). Catalysed by nicotinamidase/pyrazinamidase: pncA (E3U26_04805).
  Nicotinate D-ribonucleotide <=> Deamino-NAD+. Deamino-NAD+ + H2O <=> AMP + Nicotinate D-ribonucleotide (R03004, EC 3.6.1.9). Catalysed by nucleoside triphosphate diphosphatase: mazG.
  Nicotinate D-ribonucleotide <=> Nicotinate D-ribonucleoside. Nicotinate D-ribonucleotide + H2O <=> Nicotinate D-ribonucleoside + Orthophosphate (R03346, EC 3.1.3.5). Catalysed by 5'/3'-nucleotidase: surE; 5'-nucleotidase / UDP-sugar diphosphatase: E3U26_17755.
  Nicotinate D-ribonucleoside <=> Nicotinate. Nicotinate D-ribonucleoside + Orthophosphate <=> Nicotinate + alpha-D-Ribose 1-phosphate + H+ (R02295, EC 2.4.2.1). Catalysed by purine-nucleoside phosphorylase: E3U26_10240.
  NAD+ <=> NADP+. ATP + NAD+ <=> ADP + NADP+ (R00104, EC 2.7.1.23). Catalysed by NAD+ kinase: E3U26_17030.
  NAD+ <=> Nicotinamide. NAD+ + Histone N6-acetyl-L-lysine + H2O <=> Nicotinamide + Histone-L-lysine + O-Acetyl-ADP-ribose + H+ (R10633, EC 2.3.1.286). Catalysed by NAD-dependent protein deacetylase/lipoamidase: E3U26_23065.
  NAD+ <=> Nicotinamide. NAD+ + Protein N6-acetyl-L-lysine + H2O <=> Nicotinamide + Protein lysine + O-Acetyl-ADP-ribose + H+ (R10634, EC 2.3.1.286). Catalysed by NAD-dependent protein deacetylase/lipoamidase: E3U26_23065.
  NAD+ <=> NADP+. NADPH + NAD+ + H+ <=> NADP+ + NADH + H+ (R13176, EC 7.1.1.1). Catalysed by proton-translocating NAD(P)+ transhydrogenase subunit alpha: E3U26_04495, E3U26_14790, E3U26_21690; proton-translocating NAD(P)+ transhydrogenase subunit beta: E3U26_04500, E3U26_14795, E3U26_21685.
  dGDP <=> dGTP. dGTP + Pyruvate <=> dGDP + Phosphoenolpyruvate (R01858, EC 2.7.1.40). Catalysed by pyruvate kinase: pyk.
  dGDP <=> dGMP. ATP + dGMP <=> ADP + dGDP (R02090, EC 2.7.4.8). Catalysed by guanylate kinase: E3U26_20865.
  dCDP <=> dCMP. ATP + dCMP <=> ADP + dCDP (R01665, EC 2.7.4.25). Catalysed by CMP/dCMP kinase: E3U26_23430.
  Links Enzyme N6-(lipoyl)lysine + 4-Methyl-2-oxopentanoate and [Dihydrolipoyllysine-residue (2-methylpropanoyl)transferase] S-(3-methylbutanoyl)dihydrolipoyllysine. 4-Methyl-2-oxopentanoate + Enzyme N6-(lipoyl)lysine <=> [Dihydrolipoyllysine-residue (2-methylpropanoyl)transferase] S-(3-methylbutanoyl)dihydrolipoyllysine + CO2 (R01702, EC 1.2.4.4). Catalysed by 2-oxoisovalerate dehydrogenase E1 component subunit alpha: E3U26_15540; 2-oxoisovalerate dehydrogenase E1 component subunit beta: E3U26_15535.
  L-Alanine <=> Pyruvate. L-Alanine + NAD+ + H2O <=> Pyruvate + Ammonia + NADH + H+ (R00396, EC 1.4.1.1). Catalysed by alanine dehydrogenase: ald (E3U26_02685).
  L-Alanine <=> D-Alanine (R00401, EC 5.1.1.1). Catalysed by alanine racemase: alr (E3U26_23770).
  (1R,6S)-1,6-Dihydroxycyclohexa-2,4-diene-1-carboxylate <=> Benzoate. Benzoate + NADPH + H+ + Oxygen <=> (1R,6S)-1,6-Dihydroxycyclohexa-2,4-diene-1-carboxylate + NADP+ (R05622, EC 1.14.12.10). Catalysed by benzoate/toluate 1,2-dioxygenase subunit alpha: E3U26_15385; benzoate/toluate 1,2-dioxygenase subunit beta: benB.
  2,3-Dihydroxytoluene <=> 2-Hydroxy-6-keto-2,4-heptadienoate. 2,3-Dihydroxytoluene + Oxygen <=> 2-Hydroxy-6-keto-2,4-heptadienoate (R04089, EC 1.13.11.2). Catalysed by catechol 2,3-dioxygenase: E3U26_06445.
  Formate <=> CO2. Formate + NAD+ <=> H+ + CO2 + NADH (R00519, EC 1.17.1.9). Catalysed by formate dehydrogenase major subunit: E3U26_08300, fdnG (E3U26_08305), E3U26_17885; formate dehydrogenase iron-sulfur subunit: fdxH (E3U26_08310), E3U26_17880; formate dehydrogenase subunit delta: E3U26_17895; formate dehydrogenase subunit gamma: E3U26_08315, E3U26_17875.
  L-Citrulline <=> L-Arginine. L-Arginine + H2O <=> L-Citrulline + Ammonia (R00552, EC 3.5.3.6). Catalysed by arginine deiminase: arcA (E3U26_11805), arcA (E3U26_18690).
  4-Guanidinobutanamide <=> 4-Guanidinobutanoate. 4-Guanidinobutanamide + H2O <=> 4-Guanidinobutanoate + Ammonia (R03180, EC 3.5.1.4). Catalysed by amidase: E3U26_01870.
  D-Arginine <=> 5-Guanidino-2-oxopentanoate. D-Arginine + 2-Oxo acid <=> 5-Guanidino-2-oxopentanoate + D-Amino acid (R02924, EC 2.6.1.21). Catalysed by D-alanine transaminase: E3U26_05030.
  Indole <=> L-Tryptophan. L-Serine + Indole <=> L-Tryptophan + H2O (R00674, EC 4.2.1.20). Catalysed by tryptophan synthase alpha chain: E3U26_07010; tryptophan synthase beta chain: trpB.
  Pyridoxal phosphate <=> Pyridoxamine phosphate. Pyridoxamine phosphate + H2O + Oxygen <=> Pyridoxal phosphate + Ammonia + Hydrogen peroxide (R00277, EC 1.4.3.5). Catalysed by pyridoxamine 5'-phosphate oxidase: pdxH.
  Pyridoxamine phosphate <=> Pyridoxamine. ATP + Pyridoxamine <=> ADP + Pyridoxamine phosphate (R02493, EC 2.7.1.35). Catalysed by pyridoxine kinase: E3U26_23250.
  D-Gluconic acid <=> 6-Phospho-D-gluconate. ATP + D-Gluconic acid <=> ADP + 6-Phospho-D-gluconate (R01737, EC 2.7.1.12). Catalysed by gluconokinase: E3U26_17500.
  O-Phospho-L-serine <=> L-Cysteine. O-Phospho-L-serine + Hydrogen sulfide <=> L-Cysteine + Orthophosphate (R07274, EC 2.5.1.47). Catalysed by cysteine synthase: E3U26_07370, E3U26_19160.
  Thiamine <=> 5-(2-Hydroxyethyl)-4-methylthiazole + 4-Amino-5-hydroxymethyl-2-methylpyrimidine. Thiamine + H2O <=> 4-Amino-5-hydroxymethyl-2-methylpyrimidine + 5-(2-Hydroxyethyl)-4-methylthiazole + H+ (R02133, EC 3.5.99.2). Catalysed by thiaminase (transcriptional activator TenA): E3U26_02325, tenA (E3U26_08110).
  4-Amino-5-aminomethyl-2-methylpyrimidine <=> 4-Amino-5-hydroxymethyl-2-methylpyrimidine. 4-Amino-5-aminomethyl-2-methylpyrimidine + H2O <=> 4-Amino-5-hydroxymethyl-2-methylpyrimidine + Ammonia (R09993, EC 3.5.99.2). Catalysed by thiaminase (transcriptional activator TenA): E3U26_02325, tenA.
  Thymine <=> Thymidine. Thymidine + Orthophosphate <=> Thymine + 2-Deoxy-D-ribose 1-phosphate (R01570, EC 2.4.2.4). Catalysed by thymidine phosphorylase: E3U26_11070.
  Thymidine <=> dTMP. ATP + Thymidine <=> ADP + dTMP (R01567, EC 2.7.1.21). Catalysed by thymidine kinase: E3U26_02415.
  dTTP <=> dTMP. dTTP + H2O <=> dTMP + Diphosphate (R11323, EC 3.6.1.9). Catalysed by nucleoside triphosphate diphosphatase: mazG.
  Thymidine <=> dTMP. dTMP + H2O <=> Thymidine + Orthophosphate (R01569, EC 3.1.3.5, 3.1.3.89). Catalysed by 5'/3'-nucleotidase: surE; 5'-nucleotidase: E3U26_08540; 5'-nucleotidase / UDP-sugar diphosphatase: E3U26_17755.
  7,8-Diaminononanoate <=> 8-Amino-7-(carboxyamino)nonanoate. 7,8-Diaminononanoate + CO2 <=> 8-Amino-7-(carboxyamino)nonanoate (R12933, EC 6.3.3.3). Catalysed by dethiobiotin synthetase: bioD.
  3-Hydroxypimeloyl-CoA <=> 3-Oxopimeloyl-CoA. 3-Hydroxypimeloyl-CoA + NAD+ <=> 3-Oxopimeloyl-CoA + NADH + H+ (R05305, EC 1.1.1.35). Catalysed by 3-hydroxyacyl-CoA dehydrogenase / enoyl-CoA hydratase / 3-hydroxybutyryl-CoA epimerase: E3U26_17810; 3-hydroxyacyl-CoA dehydrogenase: E3U26_13210, E3U26_15320.
  Biotin <=> Biotinyl-5'-AMP. ATP + Biotin <=> Diphosphate + Biotinyl-5'-AMP (R01074, EC 6.3.4.15). Catalysed by BirA family transcriptional regulator, biotin operon repressor / biotin---[acetyl-CoA-carboxylase] ligase: E3U26_11030.
  Biotinyl-5'-AMP <=> Holo-[carboxylase]. Biotinyl-5'-AMP + Apo-[carboxylase] <=> AMP + Holo-[carboxylase] (R05145, EC 6.3.4.15). Catalysed by BirA family transcriptional regulator, biotin operon repressor / biotin---[acetyl-CoA-carboxylase] ligase: E3U26_11030.
  (S)-Allantoin <=> (R)(-)-Allantoin (R03925, EC 5.1.99.3). Catalysed by allantoin racemase: E3U26_01710.
  (S)-Ureidoglycine <=> (S)-Ureidoglycolate. (S)-Ureidoglycine + H2O <=> (S)-Ureidoglycolate + Ammonia (R05554, EC 3.5.3.26). Catalysed by (S)-ureidoglycine aminohydrolase: E3U26_23480.
  (S)-Ureidoglycolate <=> Urea. (S)-Ureidoglycolate <=> Glyoxylate + Urea (R00776, EC 4.3.2.3). Catalysed by ureidoglycolate lyase: E3U26_04630; ureidoglycolate lyase: E3U26_08700.
  Urea <=> HCO3-. Urea + 2 H2O <=> HCO3- + 2 Ammonia (R13420, EC 3.5.1.5). Catalysed by urease subunit alpha: ureC (E3U26_01805), ureC (E3U26_18520); urease subunit beta: E3U26_01800; urease subunit gamma: E3U26_01790; urease subunit gamma/beta: E3U26_18515.
  HCO3- <=> CO2. HCO3- + H+ <=> CO2 + H2O (R10092, EC 4.2.1.1). Catalysed by carbonic anhydrase: E3U26_09140; carbonic anhydrase: E3U26_20870.
  Maltose <=> D-Glucose. Amylose + n D-Glucose <=> n Maltose (R05196, EC 2.4.1.25). Catalysed by 4-alpha-glucanotransferase: E3U26_23085.
  4a-Hydroxytetrahydrobiopterin <=> Dihydrobiopterin. 4a-Hydroxytetrahydrobiopterin <=> Dihydrobiopterin + H2O (R04734, EC 4.2.1.96). Catalysed by 4a-hydroxytetrahydrobiopterin dehydratase: E3U26_12250.
  (S)-3-Sulfolactate <=> 3-Sulfopyruvate. (S)-3-Sulfolactate + NAD+ <=> 3-Sulfopyruvate + NADH + H+ (R05693, EC 1.1.1.310). Catalysed by (S)-sulfolactate dehydrogenase: E3U26_14700.
  (2R)-3-Sulfolactate <=> 3-Sulfopyruvate. (2R)-3-Sulfolactate + NADP+ <=> 3-Sulfopyruvate + NADPH + H+ (R07137, EC 1.1.1.338). Catalysed by (2R)-3-sulfolactate dehydrogenase (NADP+): E3U26_14695.
  (2R)-3-Sulfolactate <=> Pyruvate. (2R)-3-Sulfolactate <=> Pyruvate + HSO3- (R07633, EC 4.4.1.24). Catalysed by (2R)-sulfolactate sulfo-lyase subunit alpha: E3U26_14770; (2R)-sulfolactate sulfo-lyase subunit beta: E3U26_14775.
  Galactosylceramide <=> Sulfatide. Sulfatide + H2O <=> Galactosylceramide + Sulfate (R04856, EC 3.1.6.1). Catalysed by arylsulfatase: E3U26_16720.
  Reduced FMN <=> FMN. Reduced FMN + NADP+ <=> FMN + NADPH + H+ (R05706, EC 1.5.1.38). Catalysed by FMN reductase: E3U26_00390.
  Reduced FMN <=> Dimethylbenzimidazole. Reduced FMN + Oxygen <=> Dimethylbenzimidazole + D-Erythrose 4-phosphate + H2O (R09083, EC 1.13.11.79). Catalysed by 5,6-dimethylbenzimidazole synthase: bluB (E3U26_09740).
  Reduced FMN <=> Prenylated FMNH2. Dimethylallyl phosphate + Reduced FMN <=> Prenylated FMNH2 + Orthophosphate (R11225, EC 2.5.1.129). Catalysed by flavin prenyltransferase: E3U26_22460.
  Methylamine <=> Formaldehyde. Methylamine + H2O + 2 Amicyanin <=> Formaldehyde + Ammonia + 2 Reduced amicyanin + 2 H+ (R00606, EC 1.4.9.1). Catalysed by methylamine dehydrogenase light chain: mauA (E3U26_13605); methylamine dehydrogenase heavy chain: mauB (E3U26_13620).
  Formaldehyde <=> Formate. Formaldehyde + NAD+ + H2O <=> Formate + NADH + H+ (R00604, EC 1.2.1.46). Catalysed by glutathione-independent formaldehyde dehydrogenase: fdhA (E3U26_16150).
  Formaldehyde <=> S-(Hydroxymethyl)glutathione. Glutathione + Formaldehyde <=> S-(Hydroxymethyl)glutathione (R06982, EC 4.4.1.22). Catalysed by S-(hydroxymethyl)glutathione synthase: gfa (E3U26_08215).
  S-(Hydroxymethyl)glutathione <=> S-Formylglutathione. S-(Hydroxymethyl)glutathione + NAD+ <=> S-Formylglutathione + NADH + H+ (R06983, EC 1.1.1.284). Catalysed by S-(hydroxymethyl)glutathione dehydrogenase / alcohol dehydrogenase: E3U26_08210, E3U26_15915.
  S-Formylglutathione <=> Formate. S-Formylglutathione + H2O <=> Formate + Glutathione (R00527, EC 3.1.2.12). Catalysed by S-formylglutathione hydrolase: fghA (E3U26_08190).
  Methylamine <=> N-Methyl-L-glutamate. Methylamine + L-Glutamate <=> Ammonia + N-Methyl-L-glutamate (R01586, EC 2.1.1.21). Catalysed by methylamine---glutamate N-methyltransferase subunit A: E3U26_07490; methylamine---glutamate N-methyltransferase subunit B: E3U26_07495; methylamine---glutamate N-methyltransferase subunit C: E3U26_07500.
  N-Methyl-L-glutamate <=> Formaldehyde. N-Methyl-L-glutamate + Acceptor + H2O <=> L-Glutamate + Formaldehyde + Reduced acceptor (R00609, EC 1.5.99.5). Catalysed by methylglutamate dehydrogenase subunit A: E3U26_18195; methylglutamate dehydrogenase subunit B: E3U26_18200; methylglutamate dehydrogenase subunit C: E3U26_18205; methylglutamate dehydrogenase subunit D: E3U26_18210.
  Molybdoenzyme molybdenum cofactor <=> Guanylyl molybdenum cofactor. Molybdoenzyme molybdenum cofactor + GTP <=> Guanylyl molybdenum cofactor + Diphosphate (R11581, EC 2.7.7.77). Catalysed by molybdenum cofactor guanylyltransferase: mobA (E3U26_08125).
  5-Oxoproline <=> L-Glutamate. ATP + 5-Oxoproline + 2 H2O <=> ADP + Orthophosphate + L-Glutamate (R00251, EC 3.5.2.9). Catalysed by 5-oxoprolinase (ATP-hydrolysing) subunit A: E3U26_07080, pxpA (E3U26_18760); 5-oxoprolinase (ATP-hydrolysing) subunit C: E3U26_18770.
  Propanoate <=> Propanoyl-CoA. ATP + Propanoate + CoA <=> AMP + Diphosphate + Propanoyl-CoA (R00925, EC 6.2.1.1, 6.2.1.17). Catalysed by acetyl-CoA synthetase: acs, E3U26_17615; propionyl-CoA synthetase: E3U26_11055.
  Propanoate <=> Propanoyl-CoA. Acetyl-CoA + Propanoate <=> Acetate + Propanoyl-CoA (R00928, EC 2.8.3.1). Catalysed by propionate CoA-transferase: E3U26_14100.
  Propanoate <=> Propanoyl phosphate. ATP + Propanoate <=> ADP + Propanoyl phosphate (R01353, EC 2.7.2.1). Catalysed by acetate kinase: E3U26_22375.
  D-Tagatose 6-phosphate <=> D-Tagatose 1,6-bisphosphate. D-Tagatose 6-phosphate + ATP <=> D-Tagatose 1,6-bisphosphate + ADP (R03236, EC 2.7.1.11). Catalysed by 6-phosphofructokinase 2: E3U26_11945.
  D-Tagatose 6-phosphate <=> D-Tagatose 1,6-bisphosphate. CTP + D-Tagatose 6-phosphate <=> CDP + D-Tagatose 1,6-bisphosphate (R03237, EC 2.7.1.11). Catalysed by 6-phosphofructokinase 2: E3U26_11945.
  D-Tagatose 6-phosphate <=> D-Tagatose 1,6-bisphosphate. UTP + D-Tagatose 6-phosphate <=> UDP + D-Tagatose 1,6-bisphosphate (R03238, EC 2.7.1.11). Catalysed by 6-phosphofructokinase 2: E3U26_11945.
  D-Tagatose 6-phosphate <=> D-Tagatose 1,6-bisphosphate. ITP + D-Tagatose 6-phosphate <=> IDP + D-Tagatose 1,6-bisphosphate (R03239, EC 2.7.1.11). Catalysed by 6-phosphofructokinase 2: E3U26_11945.
  D-Tagatose 6-phosphate <=> D-Fructose 6-phosphate (R11623, EC 5.1.3.40). Catalysed by D-tagatose 6-phosphate 4-epimerase: E3U26_16025.
  myo-Inositol 4-phosphate <=> myo-Inositol. myo-Inositol 4-phosphate + H2O <=> myo-Inositol + Orthophosphate (R01186, EC 3.1.3.25). Catalysed by myo-inositol-1(or 4)-monophosphatase: E3U26_05485, E3U26_09085.
  4-Aminobutyraldehyde <=> 4-Aminobutanoate. 4-Aminobutyraldehyde + NADP+ + H2O <=> 4-Aminobutanoate + NADPH + H+ (R01986, EC 1.2.1.3). Catalysed by aldehyde dehydrogenase (NAD+): E3U26_01460, E3U26_07750, E3U26_08690, E3U26_19110, E3U26_19400, E3U26_21440.
  4-Aminobutyraldehyde <=> 4-Aminobutanoate. 4-Aminobutyraldehyde + NAD+ + H2O <=> 4-Aminobutanoate + NADH + H+ (R02549, EC 1.2.1.3). Catalysed by aldehyde dehydrogenase (NAD+): E3U26_01460, E3U26_07750, E3U26_08690, E3U26_19110, E3U26_19400, E3U26_21440.
  Carboxyspermidine <=> Spermidine. Carboxyspermidine <=> Spermidine + CO2 (R09081, EC 4.1.1.96). Catalysed by carboxynorspermidine decarboxylase: E3U26_18330.
  3,4-Dihydroxymandelaldehyde <=> 3,4-Dihydroxyphenylethyleneglycol. 3,4-Dihydroxyphenylethyleneglycol + NAD+ <=> 3,4-Dihydroxymandelaldehyde + NADH + H+ (R04880, EC 1.1.1.1). Catalysed by S-(hydroxymethyl)glutathione dehydrogenase / alcohol dehydrogenase: E3U26_08210, E3U26_15915; alcohol dehydrogenase, propanol-preferring: adhP, E3U26_22365.
  Creatine <=> Sarcosine. Creatine + H2O <=> Sarcosine + Urea (R01566, EC 3.5.3.3). Catalysed by creatinase: E3U26_01335.
  N-Methylhydantoin <=> N-Carbamoylsarcosine. ATP + N-Methylhydantoin + 2 H2O <=> ADP + Orthophosphate + N-Carbamoylsarcosine (R03187, EC 3.5.2.14). Catalysed by N-methylhydantoinase A: E3U26_16220, E3U26_18240, E3U26_22990; N-methylhydantoinase B: E3U26_16215, E3U26_18245, E3U26_22995.
  N-Carbamoylsarcosine <=> Sarcosine. N-Carbamoylsarcosine + H2O <=> Sarcosine + CO2 + Ammonia (R01563, EC 3.5.1.59). Catalysed by N-carbamoylsarcosine amidase: E3U26_13815.
  L-Glutamate 5-semialdehyde <=> L-Glutamate. L-Glutamate 5-semialdehyde + NAD+ + H2O <=> L-Glutamate + NADH + H+ (R00245, EC 1.2.1.88). Catalysed by RHH-type transcriptional regulator, proline utilization regulon repressor / proline dehydrogenase / delta 1-pyrroline-5-carboxylate dehydrogenase: putA.
  3'-Phosphoadenylyl sulfate <=> Adenylyl sulfate. 3'-Phosphoadenylyl sulfate + H2O <=> Adenylyl sulfate + Orthophosphate (R00508, EC 3.1.3.7). Catalysed by 3'(2'), 5'-bisphosphate nucleotidase: E3U26_05930.
  Parapyruvate <=> Pyruvate. Parapyruvate <=> 2 Pyruvate (R00008, EC 4.1.3.17). Catalysed by 4-hydroxy-4-methyl-2-oxoglutarate aldolase: E3U26_18790.
  Galactitol <=> D-Tagatose. Galactitol + NAD+ <=> D-Tagatose + NADH + H+ (R02928, EC 1.1.1.16). Catalysed by galactitol 2-dehydrogenase / sorbitol dehydrogenase: E3U26_15995.
  D-Tagatose <=> D-Tagatose 6-phosphate. ATP + D-Tagatose <=> ADP + D-Tagatose 6-phosphate (R02927, EC 2.7.1.101). Catalysed by tagatose kinase: E3U26_16030.
  D-Galactose <=> D-Galactono-1,4-lactone. D-Galactose + NAD+ <=> D-Galactono-1,4-lactone + NADH + H+ (R01094, EC 1.1.1.48). Catalysed by D-galactose 1-dehydrogenase: E3U26_22730.
  D-Galactose <=> D-Galactono-1,4-lactone. D-Galactose + NADP+ <=> D-Galactono-1,4-lactone + NADPH + H+ (R01097, EC 1.1.1.48). Catalysed by D-galactose 1-dehydrogenase: E3U26_22730.
  UDP-L-arabinose <=> UDP-L-arabinofuranose (R09009, EC 5.4.99.9). Catalysed by UDP-galactopyranose mutase: E3U26_13520.
  sn-Glycerol 3-phosphate <=> Glycerone phosphate. sn-Glycerol 3-phosphate + NAD+ <=> Glycerone phosphate + NADH + H+ (R00842, EC 1.1.1.94). Catalysed by glycerol-3-phosphate dehydrogenase (NAD(P)+): E3U26_00860.
  sn-Glycerol 3-phosphate <=> Glycerone phosphate. sn-Glycerol 3-phosphate + NADP+ <=> Glycerone phosphate + NADPH + H+ (R00844, EC 1.1.1.94). Catalysed by glycerol-3-phosphate dehydrogenase (NAD(P)+): E3U26_00860.
  sn-Glycerol 3-phosphate <=> Glycerol. ATP + Glycerol <=> ADP + sn-Glycerol 3-phosphate (R00847, EC 2.7.1.30). Catalysed by glycerol kinase: glpK (E3U26_09270), glpK (E3U26_22880).
  sn-Glycerol 3-phosphate <=> Glycerone phosphate. sn-Glycerol 3-phosphate + FAD <=> Glycerone phosphate + FADH2 (R00848, EC 1.1.5.3). Catalysed by glycerol-3-phosphate dehydrogenase: E3U26_22915.
  sn-Glycerol 3-phosphate <=> 1-Acyl-sn-glycerol 3-phosphate. Acyl phosphate + sn-Glycerol 3-phosphate <=> 1-Acyl-sn-glycerol 3-phosphate + Orthophosphate (R12241, EC 2.3.1.275). Catalysed by acyl phosphate:glycerol-3-phosphate acyltransferase: E3U26_09610.
  N-Acetyl-D-glucosamine 6-phosphate <=> D-Glucosamine 6-phosphate. N-Acetyl-D-glucosamine 6-phosphate + H2O <=> D-Glucosamine 6-phosphate + Acetate (R02059, EC 3.5.1.25). Catalysed by N-acetylglucosamine-6-phosphate deacetylase: nagA (E3U26_10010).
  N-Acetyl-D-glucosamine 6-phosphate <=> N-Acetylmuramic acid 6-phosphate. (R)-Lactate + N-Acetyl-D-glucosamine 6-phosphate <=> N-Acetylmuramic acid 6-phosphate + H2O (R08555, EC 4.2.1.126). Catalysed by N-acetylmuramic acid 6-phosphate etherase: E3U26_10030.
  CDP-diacylglycerol <=> Phosphatidylglycerophosphate. CDP-diacylglycerol + sn-Glycerol 3-phosphate <=> CMP + Phosphatidylglycerophosphate (R01801, EC 2.7.8.5). Catalysed by CDP-diacylglycerol---glycerol-3-phosphate 3-phosphatidyltransferase: pgsA (E3U26_06145).
  Phosphatidylglycerophosphate <=> Phosphatidylglycerol. Phosphatidylglycerophosphate + H2O <=> Phosphatidylglycerol + Orthophosphate (R02029, EC 3.1.3.27). Catalysed by phosphatidylglycerophosphatase A: E3U26_02290.
  Cardiolipin <=> Phosphatidylglycerol. 2 Phosphatidylglycerol <=> Cardiolipin + Glycerol (R07390, EC 2.7.8.-). Catalysed by cardiolipin synthase A/B: cls (E3U26_12245).
  D-Glucose 6-phosphate <=> D-Glucose. ATP + D-Glucose <=> ADP + D-Glucose 6-phosphate (R00299, EC 2.7.1.2). Catalysed by glucokinase: E3U26_09050.
  D-Glucose 6-phosphate <=> D-Fructose 6-phosphate (R00771, EC 5.3.1.9). Catalysed by glucose-6-phosphate isomerase: E3U26_12130.
  D-Ornithine <=> 5-Amino-2-oxopentanoic acid. D-Ornithine + 2-Oxo acid <=> 5-Amino-2-oxopentanoic acid + D-Amino acid (R02459, EC 2.6.1.21). Catalysed by D-alanine transaminase: E3U26_05030.
  Glutathione <=> Cys-Gly. Glutathione + H2O <=> Cys-Gly + L-Glutamate (R00494, EC 3.4.19.13). Catalysed by gamma-glutamyltranspeptidase / glutathione hydrolase: ggt (E3U26_10920).
  Cys-Gly <=> Glycine + L-Cysteine. Cys-Gly + H2O <=> L-Cysteine + Glycine (R00899, EC 3.4.11.1, 3.4.11.2). Catalysed by leucyl aminopeptidase: E3U26_09150, E3U26_12040; aminopeptidase N: pepN (E3U26_21715).
  Glutathione <=> (5-L-Glutamyl)-L-amino acid. Glutathione + L-Amino acid <=> Cys-Gly + (5-L-Glutamyl)-L-amino acid (R01262, EC 2.3.2.2). Catalysed by gamma-glutamyltranspeptidase / glutathione hydrolase: ggt.
  Glutathione <=> R-S-Glutathione. RX + Glutathione <=> Halide + R-S-Glutathione (R03522, EC 2.5.1.18). Catalysed by glutathione S-transferase: E3U26_02155, E3U26_03975, E3U26_04075, E3U26_05875, E3U26_06075, E3U26_06080, E3U26_06885, E3U26_07015, E3U26_08605, E3U26_17820, E3U26_20295.
  R-S-Glutathione <=> R-S-Cysteinylglycine. R-S-Glutathione + H2O <=> R-S-Cysteinylglycine + L-Glutamate (R03916, EC 2.3.2.2). Catalysed by gamma-glutamyltranspeptidase / glutathione hydrolase: ggt.
  R-S-Cysteinylglycine <=> S-Substituted L-cysteine. R-S-Cysteinylglycine + H2O <=> S-Substituted L-cysteine + Glycine (R04951, EC 3.4.11.1, 3.4.11.2). Catalysed by leucyl aminopeptidase: E3U26_09150, E3U26_12040; aminopeptidase N: pepN.
  Glutathione disulfide <=> Glutathione. 2 Glutathione + NADP+ <=> Glutathione disulfide + NADPH + H+ (R00115, EC 1.8.1.7). Catalysed by glutathione reductase (NADPH): gorA (E3U26_02305).
  Glutathione <=> 5-Oxoproline + Cys-Gly. Glutathione <=> Cys-Gly + 5-Oxoproline (R11861, EC 4.3.2.7). Catalysed by glutathione-specific gamma-glutamylcyclotransferase: E3U26_02910, E3U26_04405.
  Glutathione disulfide <=> Glutathione. 2 Glutathione + ROOH <=> Glutathione disulfide + H2O + ROH (R12578, EC 1.11.1.27). Catalysed by glutaredoxin/glutathione-dependent peroxiredoxin: E3U26_06050.
  L-Fuculose 1-phosphate <=> Glycerone phosphate. L-Fuculose 1-phosphate <=> Glycerone phosphate + (S)-Lactaldehyde (R02262, EC 4.1.2.17). Catalysed by L-fuculose-phosphate aldolase: E3U26_14205.
  L-Fucose <=> L-Fucono-1,5-lactone. L-Fucose + NAD+ <=> L-Fucono-1,5-lactone + NADH + H+ (R08926, EC 1.1.1.122). Catalysed by D-threo-aldose 1-dehydrogenase: E3U26_14115.
  (R)-2,3-Dihydroxypropane-1-sulfonate <=> (2R)-3-Sulfolactate. (R)-2,3-Dihydroxypropane-1-sulfonate + 2 NAD+ + H2O <=> (2R)-3-Sulfolactate + 2 NADH + 2 H+ (R09545, EC 1.1.1.308). Catalysed by sulfopropanediol 3-dehydrogenase: hisD (E3U26_14735).
  Nitroalkane <=> Nitrite. Ethylnitronate + Oxygen + Reduced FMN <=> Acetaldehyde + Nitrite + FMN + H2O (R00025, EC 1.13.12.16). Catalysed by nitronate monooxygenase: E3U26_08340, E3U26_23435.
  Peptide <=> L-Proline. Peptide + H2O <=> L-Proline + Peptide (R00135, EC 3.4.11.5). Catalysed by proline iminopeptidase: pip (E3U26_09405).
  (R)-Malate <=> Pyruvate. (R)-Malate + NAD+ <=> Pyruvate + CO2 + NADH + H+ (R00215, EC 1.1.1.83). Catalysed by tartrate dehydrogenase/decarboxylase / D-malate dehydrogenase: E3U26_16130.
  (R,R)-Tartaric acid <=> Oxaloacetate. (R,R)-Tartaric acid <=> Oxaloacetate + H2O (R00339, EC 4.2.1.32). Catalysed by L(+)-tartrate dehydratase alpha subunit: E3U26_14660; L(+)-tartrate dehydratase beta subunit: E3U26_14665.
  4-Carboxy-4-hydroxy-2-oxoadipate <=> Oxaloacetate. 4-Carboxy-4-hydroxy-2-oxoadipate <=> Oxaloacetate + Pyruvate (R00350, EC 4.1.3.17). Catalysed by 4-hydroxy-4-methyl-2-oxoglutarate aldolase: E3U26_18790.
  4-Hydroxy-2-oxoglutarate <=> Glyoxylate. 4-Hydroxy-2-oxoglutarate <=> Pyruvate + Glyoxylate (R00470, EC 4.1.3.42). Catalysed by 2-dehydro-3-deoxyphosphogluconate aldolase / (4S)-4-hydroxy-2-oxoglutarate aldolase: eda.
  L-Asparagine <=> L-Aspartate. L-Asparagine + H2O <=> L-Aspartate + Ammonia (R00485, EC 3.5.1.1). Catalysed by L-asparaginase: E3U26_22540.
  ITP <=> IMP. ITP + H2O <=> IMP + Diphosphate (R00720, EC 3.6.1.66). Catalysed by XTP/dITP diphosphohydrolase: rdgB; nucleoside triphosphate diphosphatase: mazG.
  ITP <=> IDP. ATP + IDP <=> ADP + ITP (R00722, EC 2.7.4.6). Catalysed by nucleoside-diphosphate kinase: E3U26_02405.
  Ethanol <=> Acetaldehyde. Ethanol + NAD+ <=> Acetaldehyde + NADH + H+ (R00754, EC 1.1.1.1). Catalysed by S-(hydroxymethyl)glutathione dehydrogenase / alcohol dehydrogenase: E3U26_08210, E3U26_15915; alcohol dehydrogenase, propanol-preferring: adhP, E3U26_22365.
  Mannitol <=> D-Fructose. Mannitol + NAD+ <=> D-Fructose + NADH + H+ (R00868, EC 1.1.1.67). Catalysed by mannitol 2-dehydrogenase: E3U26_22265.
  D-Sorbitol <=> D-Fructose. D-Sorbitol + NAD+ <=> D-Fructose + NADH + H+ (R00875, EC 1.1.1.-). Catalysed by galactitol 2-dehydrogenase / sorbitol dehydrogenase: E3U26_15995.
  D-Ribose <=> D-Ribose 5-phosphate. ATP + D-Ribose <=> ADP + D-Ribose 5-phosphate (R01051, EC 2.7.1.15). Catalysed by ribokinase: E3U26_05970.
  O-Acetyl-L-homoserine <=> L-Homocysteine. O-Acetyl-L-homoserine + Hydrogen sulfide <=> L-Homocysteine + Acetate (R01287, EC 2.5.1.49). Catalysed by O-acetylhomoserine (thiol)-lyase: E3U26_12220.

This pathway is Metabolic pathways - Paracoccus ferrooxidans.
KEGG pathway pfeo01100
